A KEGG organism pathway
Organism: Ruegeria sp. AD91A (Prokaryotes > Bacteria > Alphaproteobacteria > Ruegeria)
Genes are placed on KEGG's reference pathway by orthology. The organism may not use every step.

Genes
D1823_16180: RNA pyrophosphohydrolase [K08311; EC 3.6.1.-]
D1823_05885: Rne/Rng family ribonuclease [K08300; EC 3.1.26.12]
D1823_04010: phosphopyruvate hydratase [K01689; EC 4.2.1.11]
pnp (D1823_16250): polyribonucleotide nucleotidyltransferase [K00962; EC 2.7.7.8]
D1823_03375: DEAD/DEAH box helicase [K11927; EC 5.6.2.7]
rnr (D1823_16625): ribonuclease R [K12573; EC 3.1.13.1]
D1823_21360: ATP-dependent RNA helicase [K05592; EC 5.6.2.7]
D1823_00815: RecQ family ATP-dependent DNA helicase [K03654; EC 5.6.2.4]
recQ (D1823_15840): DNA helicase RecQ [K03654; EC 5.6.2.4]
rho (D1823_14750): transcription termination factor Rho [K03628]
D1823_02190: ribonuclease J [K12574; EC 3.1.-.-]
dnaK (D1823_14955): molecular chaperone DnaK [K04043]
groL (D1823_18405): chaperonin GroEL [K04077; EC 5.6.1.7]
D1823_04395: RNA chaperone Hfq [K03666]
ppk2 (D1823_12600): polyphosphate kinase 2 [K22468; EC 2.7.4.34]
ppk2 (D1823_02760): polyphosphate kinase 2 [K22468; EC 2.7.4.34]
ppk2 (D1823_06405): polyphosphate kinase 2 [K22468; EC 2.7.4.34]
D1823_14880: CCA tRNA nucleotidyltransferase [K00970; EC 2.7.7.19]

This pathway is RNA degradation - Ruegeria sp. AD91A.
KEGG pathway rua03018
Class: Genetic Information Processing > Folding, sorting and degradation
